Carbon fixation in photosynthetic organisms - Methanobacterium sp. ACI-7
KEGG pathway meac00710
Organism: Methanobacterium sp. ACI-7 (Prokaryotes > Archaea > Methanobacteriota > Methanobacterium)
The steps and any description are KEGG's general ones. This genome's genes are matched to them by orthology.
Only part of this genome's gene assignments is listed here.
Class: Metabolism > Energy metabolism

## Reactions
D-Glyceraldehyde 3-phosphate <=> Glycerone phosphate (R01015, EC 5.3.1.1). Catalysed by triosephosphate isomerase (TIM): tpiA (ACBM69_01520).
